EMBL GEMs Aeromonas hydrophila subsp hydrophila ATCC 7966: Arginine and proline metabolism
Organism: Aeromonas hydrophila subsp hydrophila ATCC 7966
34 reactions and 33 genes.
The model file names no subsystems; reactions are grouped by the subsystem or pathway that their identifiers have in BiGG, VMH, KEGG or MetaCyc, so a group may be only a fragment of its pathway.

reaction | equation | compartment | EC | gene rule | PMID
Acetylornithine deacetylase | N2-Acetyl-L-ornithine + H2O -> Acetate + Ornithine | cytosol | 3.5.1.16 | YP_855125.1 or YP_856021.1 | -
Ornithine carbamoyltransferase | Carbamoyl phosphate + Ornithine <-> L-Citrulline + H+ + Phosphate | cytosol | 2.1.3.3 | YP_855128.1 or YP_856685.1 or YP_858515.1 | -
Argininosuccinate synthase | L-Aspartate + ATP + L-Citrulline -> AMP + N(omega)-(L-Arginino)succinate + H+ + Diphosphate | cytosol | 6.3.4.5 | YP_855129.1 or YP_855130.1 | -
Argininosuccinate lyase | N(omega)-(L-Arginino)succinate <-> L-Arginine + Fumarate | cytosol | 4.3.2.1 | YP_855130.1 | -
Arginine decarboxylase | L-Arginine + H+ -> Agmatine + CO2 | cytosol | 4.1.1.19 | YP_856149.1 | -
L Arginine pyruvate transaminase | L-Arginine + Pyruvate <-> L-Alanine + 2-Oxoarginine | cytosol | 2.6.1.84 | YP_857958.1 | -
Oxoarginine decarboxylase | H+ + 2-Oxoarginine -> CO2 + 4-Guanidinobutanal | cytosol | 4.1.1.75 | - | -
4 Guanidinobutanoate | H2O + NAD+ + 4-Guanidinobutanal -> 2 H+ + NADH + 4 Guanidinobutanoate | cytosol | 1.2.1.54 | YP_854770.1 | -
4-Guanidinobutanoate amidinohydrolase | H2O + 4 Guanidinobutanoate -> 4-Aminobutanoate + Urea | cytosol | 3.5.3.7 | - | -
4-aminobutyrate transaminase | 4-Aminobutanoate + 2-Oxoglutarate -> L-Glutamate + Succinic semialdehyde | cytosol | 2.6.1.19 | YP_856470.1 or YP_857506.1 | -
N-acetylglutamate synthase | Acetyl-CoA + L-Glutamate -> N-Acetyl-L-glutamate + CoA + H+ | cytosol | 2.3.1.1 | YP_857079.1 | -
Acetylglutamate kinase | N-Acetyl-L-glutamate + ATP -> N-Acetyl-L-glutamyl 5-phosphate + ADP | cytosol | 2.7.2.8 | YP_855127.1 | -
N-acetyl-g-glutamyl-phosphate reductase | N-Acetyl-L-glutamate 5-semialdehyde + NADP+ + Phosphate <-> N-Acetyl-L-glutamyl 5-phosphate + H+ + NADPH | cytosol | 1.2.1.38 | YP_855126.1 | -
Acetylornithine transaminase | N2-Acetyl-L-ornithine + 2-Oxoglutarate <-> N-Acetyl-L-glutamate 5-semialdehyde + L-Glutamate | cytosol | 2.6.1.11 | YP_856470.1 or YP_857671.1 | -
N-acetylornithine deacetylase | N-Acetyl-L-glutamate 5-semialdehyde + H2O -> Acetate + L-Glutamate 5-semialdehyde | cytosol | - | YP_855125.1 or YP_856021.1 | -
L-glutamate 5-semialdehyde dehydratase (spontaneous) | L-Glutamate 5-semialdehyde -> 1-Pyrroline-5-carboxylate + H+ + H2O | cytosol | - | none (spontaneous) | -
1-pyrroline-5-carboxylate dehydrogenase | 1-Pyrroline-5-carboxylate + 2 H2O + NAD+ -> L-Glutamate + H+ + NADH | cytosol | 1.5.1.12 | YP_855318.1 | -
Glutamate 5-kinase | ATP + L-Glutamate -> ADP + L-Glutamate 5-phosphate | cytosol | 2.7.2.11 | YP_857910.1 | -
Glutamate-5-semialdehyde dehydrogenase | L-Glutamate 5-phosphate + H+ + NADPH -> L-Glutamate 5-semialdehyde + NADP+ + Phosphate | cytosol | 1.2.1.41 | YP_857909.1 | -
Pyrroline-5-carboxylate reductase | 1-Pyrroline-5-carboxylate + 2 H+ + NADPH -> NADP+ + L-Proline | cytosol | 1.5.1.2 | YP_858119.1 | -
Proline dehydrogenase | FAD + L-Proline -> 1-Pyrroline-5-carboxylate + FADH2 + H+ | cytosol | 1.5.99.8 | YP_855318.1 | -
Succinate-semialdehyde dehydrogenase (NAD) | H2O + NAD+ + Succinic semialdehyde -> 2 H+ + NADH + Succinate | cytosol | 1.2.1.24 | YP_857505.1 | -
Succinate-semialdehyde dehydrogenase (NADP) | H2O + NADP+ + Succinic semialdehyde -> 2 H+ + NADPH + Succinate | cytosol | 1.2.1.79 | YP_857505.1 | -
Arginine succinyltransferase | L-Arginine + Succinyl-CoA -> CoA + H+ + N2-Succinyl-L-arginine | cytosol | 2.3.1.109 | YP_857670.1 | -
Succinylarginine dihydrolase | 2 H+ + 2 H2O + N2-Succinyl-L-arginine -> CO2 + 2 Ammonium + N2-Succinyl-L-ornithine | cytosol | 3.5.3.23 | YP_857605.1 or YP_857671.1 | -
Succinylornithine transaminase | 2-Oxoglutarate + N2-Succinyl-L-ornithine -> L-Glutamate + N2-Succinyl-L-glutamate 5-semialdehyde | cytosol | 2.6.1.81 | YP_857671.1 | -
Succinylglutamic semialdehyde dehydrogenase | H2O + NAD+ + N2-Succinyl-L-glutamate 5-semialdehyde -> 2 H+ + NADH + N2-Succinyl-L-glutamate | cytosol | 1.2.1.71 | YP_857669.1 | -
Succinylglutamate desuccinylase | H2O + N2-Succinyl-L-glutamate -> L-Glutamate + Succinate | cytosol | 3.5.1.96 | YP_857372.1 | -
Ornithine Decarboxylase | H+ + Ornithine -> CO2 + Putrescine | cytosol | 4.1.1.17 | YP_855811.1 | -
Putrescine Transaminase | 2-Oxoglutarate + Putrescine -> 4-Aminobutanal + L-Glutamate | cytosol | 2.6.1.82 | - | -
Aminobutyraldehyde dehydrogenase | 4-Aminobutanal + H2O + NAD+ -> 4-Aminobutanoate + 2 H+ + NADH | cytosol | 1.2.1.3 | YP_858261.1 | -
Aminopeptidase (pro-gly) | H2O + L-Prolinylglycine -> Glycine + L-Proline | cytosol | - | YP_856289.1 or YP_856813.1 or YP_857915.1 or YP_858154.1 | -
Arginine decarboxylase | L-Arginine + H+ -> Agmatine + CO2 | periplasm | 4.1.1.19 | YP_856149.1 | -
Carbamoyl-phosphate synthase (glutamine-hydrolysing) | 2 ATP + L-Glutamine + H2O + Bicarbonate -> 2 ADP + Carbamoyl phosphate + L-Glutamate + 2 H+ + Phosphate | cytosol | 6.3.5.5 | YP_857231.1 or YP_857232.1 or (YP_857231.1 and YP_857232.1) | -